One subsystem of iETEC_1333 (pascalaldo/bigg_models_data), a genome-scale metabolic model of an organism or community that the file does not name: 3 reactions and 5 genes.

1. D Galactosamine transport via PEPPyr periplasm
   Phosphoenolpyruvate [cytosol] + D Galactosamine [periplasm] -> Pyruvate [cytosol] + D Galactosamine 6 phosphate [cytosol]
   Genes: ETEC_3401A and ETEC_3405 and ETEC_3406 and ETEC_3407

2. N Acetyl D Galactosamine 6 phosphate isomerase, EC 3.5.99, 5.3.1.-
   H2O + D Galactosamine 6 phosphate -> Ammonium + D Tagatose 6 phosphate  (cytosol)
   Genes: ETEC_3408

3. D Galactosamine 6 phosphate isomerase
   H2O + N Acetyl D galactosamine 6 phosphate -> Ammonium + D Galactosamine 6 phosphate  (cytosol)
   Genes: ETEC_3408

Genes: ETEC_3408, ETEC_3401A, ETEC_3405, ETEC_3406, ETEC_3407

Subsystem: Alternate Carbon source